One subsystem of Lactobacillus salivarius SMXD51 (Tjmoutinho/Lactobacillus), a genome-scale metabolic model of Ligilactobacillus salivarius SMXD51: 4 reactions and 4 genes.
The model file names no subsystems; reactions are grouped by the subsystem or pathway that their identifiers have in BiGG, VMH, KEGG or MetaCyc, so a group may be only a fragment of its pathway.

- H2O + N-Formyl-L-aspartate ⇌ L-Aspartate + Formate in the cytosol. N-Formyl-L-aspartate amidohydrolase (EC 3.5.1.15, 3.5.1.8), encoded by 1108963_._3_._peg_._1243.
- L-Glutamate + Formamide → H2O + N-Formimino-L-glutamate in the cytosol. N-Formimino-L-glutamate formiminohydrolase (EC 3.5.3.8), encoded by 1108963_._3_._peg_._1665.
- L-Glutamate + 5-Formiminotetrahydrofolate ⇌ Tetrahydrofolate + N-Formimino-L-glutamate in the cytosol. 5-Formiminotetrahydrofolate:L-glutamate N-formiminotransferase (EC 2.1.2.5), encoded by 1108963_._3_._peg_._1607.
- D-erythro-imidazol-glycerol-phosphate → H2O + imidazole acetol-phosphate in the cytosol. D-erythro-1-(Imidazol-4-yl)glycerol 3-phosphate hydro-lyase (EC 4.2.1.19), encoded by 1108963_._3_._peg_._1832.

Subsystem: Histidine metabolism